Biotin metabolism in Melissococcus plutonius (strain ATCC 35311 / CIP 104052 / LMG 20360 / NCIMB 702443)
Subsystem of Path2Models BMID000000141082, a genome-scale metabolic model of Melissococcus plutonius (strain ATCC 35311 / CIP 104052 / LMG 20360 / NCIMB 702443). It holds 10 reactions and 8 genes.
The model assigns no subsystems; reactions are grouped by the KEGG pathway of their KEGG reaction, so a group may be only a fragment of its pathway. Arrows are two-way because the pipeline did not curate directions.

1. Biotinyl-5'-AMP:apo-[carboxylase] ligase (AMP-forming) (MNXR48741_i), EC 6.3.4.10, 6.3.4.11, 6.3.4.15, 6.3.4.9
   H(+) + AMP + Holo-[carboxylase] <=> biotinyl-5'-AMP + Apo-[carboxylase]  (intracellular)
   Genes: MPTP_1751
   KEGG R05145

2. biotin:CoA ligase (AMP-forming) (MNXR934_i), EC 6.2.1.11, 6.3.4.10, 6.3.4.11, 6.3.4.15, 6.3.4.9
   H(+) + ATP + biotin <=> diphosphate(3-) + biotinyl-5'-AMP  (intracellular)
   Genes: MPTP_1751
   KEGG R01074

3. 3-hydroxyglutaryl-[acp]-methyl-ester:NADP+ oxidoreductase (MNXR61368_i), EC 1.1.1.100
   H(+) + NADPH + 3-Ketoglutaryl-[acp] methyl ester <=> NADP(+) + 3-Hydroxyglutaryl-[acp] methyl ester  (intracellular)
   Genes: MPTP_0572 or MPTP_0911
   KEGG R10116

4. 3-hydroxyglutaryl-[acp]-methyl-ester hydro-lyase (MNXR61369_i), EC 4.2.1.59
   H2O + Enoylglutaryl-[acp] methyl ester <=> 3-Hydroxyglutaryl-[acp] methyl ester  (intracellular)
   Genes: MPTP_0111 or MPTP_0575
   KEGG R10117

5. glutaryl-[acp]-methyl-ester:NADP+ oxidoreductase (MNXR61370_i), EC 1.3.1.10
   H(+) + NADPH + Enoylglutaryl-[acp] methyl ester <=> NADP(+) + Glutaryl-[acp] methyl ester  (intracellular)
   Genes: MPTP_0109
   KEGG R10118

6. glutaryl-[acp]-methyl-ester:malonyl-[acyl-carrier protein] C-acyltransferase (decarboxylating) (MNXR61371_i), EC 2.3.1.179, 2.3.1.41
   CO(2) + holo-[acyl-carrier protein] + 3-Ketopimeloyl-[acp] methyl ester <=> carboxyacetyl-[acyl-carrier protein] + Glutaryl-[acp] methyl ester  (intracellular)
   Genes: MPTP_0110 or MPTP_0573
   KEGG R10119

7. malonyl-[acyl-carrier protein]-methyl-ester:malonyl-[acyl-carrier protein] C-acyltransferase (MNXR61367_i), EC 2.3.1.179, 2.3.1.41
   CO(2) + holo-[acyl-carrier protein] + 3-Ketoglutaryl-[acp] methyl ester <=> carboxyacetyl-[acyl-carrier protein] + Malonyl-[acp] methyl ester  (intracellular)
   Genes: MPTP_0110 or MPTP_0573
   KEGG R10115

8. 3-hydroxypimeloyl-[acp]-methyl-ester:NADP+ oxidoreductase (MNXR61372_i), EC 1.1.1.100
   H(+) + NADPH + 3-Ketopimeloyl-[acp] methyl ester <=> NADP(+) + 3-Hydroxypimeloyl-[acp] methyl ester  (intracellular)
   Genes: MPTP_0572 or MPTP_0911
   KEGG R10120

9. 3-hydroxypimeloyl-[acp]-methyl-ester hydro-lyase (MNXR61373_i), EC 4.2.1.59
   H2O + Enoylpimeloyl-[acp] methyl ester <=> 3-Hydroxypimeloyl-[acp] methyl ester  (intracellular)
   Genes: MPTP_0111 or MPTP_0575
   KEGG R10121

10. pimelyl-[acyl-carrier protein]-methyl-ester:NADP+ oxidoreductase (MNXR61374_i), EC 1.3.1.10
   H(+) + NADPH + Enoylpimeloyl-[acp] methyl ester <=> Pimelyl-[acyl-carrier protein] methyl ester + NADP(+)  (intracellular)
   Genes: MPTP_0109
   KEGG R10122